One subsystem of Lactobacillus casei 5b (Tjmoutinho/Lactobacillus), a genome-scale metabolic model of Lacticaseibacillus casei 5b: 18 reactions and 24 genes.
The model file names no subsystems; reactions are grouped by the subsystem or pathway that their identifiers have in BiGG, VMH, KEGG or MetaCyc, so a group may be only a fragment of its pathway.

1. beta-D-Glucose:NAD+ 1-oxoreductase, EC 1.1.1.118, 1.1.1.47
   NAD + beta-D-Glucose ⇌ NADH + H+ + Gluconolactone  (cytosol)
   Genes: 1378069_._5_._peg_._2322 or 1378069_._5_._peg_._2322

2. beta-D-Glucose:NADP+ 1-oxoreductase, EC 1.1.1.119, 1.1.1.47
   NADP + beta-D-Glucose ⇌ NADPH + H+ + Gluconolactone  (cytosol)
   Genes: 1378069_._5_._peg_._2322 or 1378069_._5_._peg_._2322

3. ATP:D-ribose 5-phosphotransferase, EC 2.7.1.15
   ATP + D-Ribose ⇌ ADP + H+ + ribose-5-phosphate  (cytosol)
   Genes: 1378069_._5_._peg_._200

4. ATP:D-ribose-5-phosphate diphosphotransferase, EC 2.7.6.1
   ATP + ribose-5-phosphate ⇌ AMP + H+ + PRPP  (cytosol)
   Genes: 1378069_._5_._peg_._407 or 1378069_._5_._peg_._41

5. D-Ribose 1,5-phosphomutase, EC 5.4.2.2, 5.4.2.7
   Ribose 1-phosphate ⇌ ribose-5-phosphate  (cytosol)
   Genes: 1378069_._5_._peg_._150 or 1378069_._5_._peg_._2454

6. ATP:2-dehydro-3-deoxy-D-gluconate 6-phosphotransferase, EC 2.7.1.178, 2.7.1.45
   ATP + 2-keto-3-deoxygluconate ⇌ ADP + H+ + 2-Keto-3-deoxy-6-phosphogluconate  (cytosol)
   Genes: 1378069_._5_._peg_._191 or 1378069_._5_._peg_._1911

7. 2-dehydro-3-deoxy-D-gluconate-6-phosphate D-glyceraldehyde-3-phosphate-lyase, EC 4.1.2.-, 4.1.2.14
   2-Keto-3-deoxy-6-phosphogluconate ⇌ Pyruvate + Glyceraldehyde3-phosphate  (cytosol)
   Genes: (1378069_._5_._peg_._1471 or 1378069_._5_._peg_._1616) and (1378069_._5_._peg_._1471 or 1378069_._5_._peg_._1616)

8. sedoheptulose-7-phosphate:D-glyceraldehyde-3-phosphate glyceronetransferase, EC 2.2.1.2
   Glyceraldehyde3-phosphate + Sedoheptulose7-phosphate ⇌ D-fructose-6-phosphate + D-Erythrose4-phosphate  (cytosol)
   Genes: 1378069_._5_._peg_._1460

9. 2-deoxy-D-ribose-5-phosphate acetaldehyde-lyase (D-glyceraldehyde-3-phosphate-forming), EC 4.1.2.4
   deoxyribose-5-phosphate ⇌ Acetaldehyde + Glyceraldehyde3-phosphate  (cytosol)
   Genes: 1378069_._5_._peg_._149 or 1378069_._5_._peg_._365

10. ATP:(R)-glycerate 2-phosphotransferase, EC 2.7.1.-, 2.7.1.165, 2.7.1.31
   ATP + Glycerate ⇌ ADP + H+ + 2-Phospho-D-glycerate  (cytosol)
   Genes: 1378069_._5_._peg_._1991

11. 2-Deoxy-D-ribose 1-phosphate 1,5-phosphomutase, EC 5.4.2.7
   deoxyribose-1-phosphate ⇌ deoxyribose-5-phosphate  (cytosol)
   Genes: 1378069_._5_._peg_._150

12. Deoxyribokinase, EC 2.7.1.15
   ADP + H+ + deoxyribose-5-phosphate ⇌ ATP + Thyminose  (cytosol)
   Genes: 1378069_._5_._peg_._200

13. ATP:D-Gluconate 6-phosphotransferase, EC 2.7.1.12
   ATP + GLCN ⇌ ADP + H+ + 6-Phospho-D-gluconate  (cytosol)
   Genes: 1378069_._5_._peg_._2992 or 1378069_._5_._peg_._2992

14. 6-Phospho-D-gluconate:NADP+ 2-oxidoreductase (decarboxylating), EC 1.1.1.351, 1.1.1.44
   NADP + 6-Phospho-D-gluconate → NADPH + CO2 + D-Ribulose5-phosphate  (cytosol)
   Genes: 1378069_._5_._peg_._2714 or 1378069_._5_._peg_._2991

15. D-Ribulose-5-phosphate 3-epimerase, EC 5.1.3.1
   D-Ribulose5-phosphate ⇌ D-Xylulose5-phosphate  (cytosol)
   Genes: (1378069_._5_._peg_._1213 or 1378069_._5_._peg_._1440) or 1378069_._5_._peg_._2140

16. D-Xylulose 5-phosphate D-glyceraldehyde-3-phosphate-lyase (adding phosphate; acetyl-phosphate-forming), EC 4.1.2.22, 4.1.2.9
   Phosphate + D-Xylulose5-phosphate → H2O + Glyceraldehyde3-phosphate + Acetylphosphate  (cytosol)
   Genes: 1378069_._5_._peg_._1433 or 1378069_._5_._peg_._2929

17. beta-D-Glucose-6-phosphate:NADP+ 1-oxoreductase, EC 1.1.1.49
   NADP + beta-D-Glucose 6-phosphate ⇌ NADPH + H+ + 6-phospho-D-glucono-1-5-lactone  (cytosol)
   Genes: 1378069_._5_._peg_._1828

18. 6-Phospho-D-glucono-1,5-lactone lactonohydrolase, EC 3.1.1.31
   H2O + 6-phospho-D-glucono-1-5-lactone → H+ + 6-Phospho-D-gluconate  (cytosol)
   Genes: 1378069_._5_._peg_._2036

Subsystem: Pentose phosphate pathway